Path2Models BMID000000140714: Porphyrin and chlorophyll metabolism
Organism: Pseudomonas syringae pv. syringae (strain B728a)
56 reactions and 67 genes.
The model assigns no subsystems; reactions are grouped by the KEGG pathway of their KEGG reaction, so a group may be only a fragment of its pathway. Arrows are two-way because the pipeline did not curate directions.

1. protoheme IX farnesyltransferase, EC 2.5.1.-
   H2O + heme b + Farnesyl diphosphate <=> diphosphate(3-) + ferroheme o  (intracellular)
   Genes: Psyr_1145 or MetaCyc_GJ94_1164_MONOMER
   KEGG R07411

2. L-glutamate:tRNA(Glu) ligase (AMP-forming), EC 6.1.1.17, 6.1.1.24
   ATP + L-glutamate + tRNA(Glu) <=> diphosphate(3-) + AMP + L-glutamyl-tRNA(Glu)  (intracellular)
   Genes: Psyr_1977 or MetaCyc_GJ94_2012_MONOMER
   KEGG R05578

3. L-glutamate-semialdehyde: NADP+ oxidoreductase(L-glutamyl-tRNA(Glu)-forming), EC 1.2.1.70
   H(+) + NADPH + L-glutamyl-tRNA(Glu) <=> (S)-4-amino-5-oxopentanoic acid zwitterion + NADP(+) + tRNA(Glu)  (intracellular)
   Genes: Psyr_0948 or MetaCyc_GJ94_967_MONOMER
   KEGG R04109

4. (S)-4-Amino-5-oxopentanoate 4,5-aminomutase, EC 5.4.3.8
   5-aminolevulinate <=> (S)-4-amino-5-oxopentanoic acid zwitterion  (intracellular)
   Genes: Psyr_4342 or MetaCyc_GJ94_4407_MONOMER
   KEGG R02272

5. R05812, EC 1.3.1.54
   H(+) + cobalt-precorrin-6A + NADPH <=> NADP(+) + cobalt-dihydro-precorrin 6  (intracellular)
   Genes: Psyr_4420
   KEGG R05812

6. precorrin-6Y:NADP+ oxidoreductase, EC 1.3.1.54
   H(+) + H(+) + precorrin-6A + NADPH <=> NADP(+) + precorrin-6B  (intracellular)
   Genes: Psyr_4420
   KEGG R05150

7. magnesium-protoporphyrin-IX 13-monomethyl ester,NADPH:oxygen oxidoreductase (hydroxylating), EC 1.14.13.81
   H2O + NADP(+) + 131-hydroxy-magnesium-protoporphyrin IX 13-monomethyl ester <=> H(+) + dioxygen + NADPH + magnesium-protoporphyrin IX 13-monomethyl ester  (intracellular)
   KEGG R06265

8. S-adenosyl-L-methionine:magnesium-protoporphyrin-IX O-methyltransferase, EC 2.1.1.11
   S-adenosyl-L-homocysteine + magnesium-protoporphyrin IX 13-monomethyl ester <=> S-adenosyl-L-methionine + Mg-protoporphyrin  (intracellular)
   KEGG R04237

9. coproporphyrinogen-III:S-adenosyl-L-methionine oxidoreductase(decarboxylating), EC 1.3.99.22
   2 CO(2) + 2 5'-deoxyadenosine + protoporphyrinogen(2-) + 2 L-methionine zwitterion <=> 2 S-adenosyl-L-methionine + coproporphyrinogen III(4-)  (intracellular)
   Genes: Psyr_0471 or Psyr_3423 or Psyr_0024 or MetaCyc_GJ94_472_MONOMER or MetaCyc_GJ94_3475_MONOMER
   KEGG R06895

10. S-adenosyl-L-methionine:uroporphyrin-III C-methyltransferase, EC 2.1.1.107
   H(+) + 2 S-adenosyl-L-homocysteine + dihydrosirohydrochlorin <=> 2 S-adenosyl-L-methionine + uroporphyrinogen III(8-)  (intracellular)
   Genes: Psyr_0060 or Psyr_2098 or Psyr_3174
   KEGG R03194

11. S-adenosyl-L-methionine:cobalt-factor-II C20-methyltransferase, EC 2.1.1.151
   H(+) + S-adenosyl-L-homocysteine + cobalt-factor III <=> S-adenosyl-L-methionine + cobalt-sirohydrochlorin  (intracellular)
   Genes: Psyr_4415
   KEGG R05808

12. R05809, EC 2.1.1.131
   S-adenosyl-L-homocysteine + cobalt-precorrin 4 <=> S-adenosyl-L-methionine + cobalt-precorrin 3  (intracellular)
   Genes: Psyr_4414
   KEGG R05809

13. cobalt-precorrin-4 methyltransferase, EC 2.1.1.133
   H(+) + S-adenosyl-L-homocysteine + cobalt-precorrin 5 <=> S-adenosyl-L-methionine + cobalt-precorrin 4  (intracellular)
   Genes: Psyr_3020
   KEGG R05810

14. S-adenosyl-L-methionine:precorrin-4 C20-methyltransferase, EC 2.1.1.130
   H(+) + precorrin-3A(7-) + S-adenosyl-L-homocysteine <=> S-adenosyl-L-methionine + dihydrosirohydrochlorin  (intracellular)
   Genes: Psyr_4415
   KEGG R03948

15. S-adenosyl-L-methionine:precorrin-3B C17-methyltransferase, EC 2.1.1.131
   2 H(+) + precorrin-4(8-) + S-adenosyl-L-homocysteine <=> precorrin-3B(7-) + S-adenosyl-L-methionine  (intracellular)
   Genes: Psyr_4414
   KEGG R05180

16. S-adenosyl-L-methionine:precorrin-4 C11 methyltransferase, EC 2.1.1.133
   H(+) + precorrin-5(8-) + S-adenosyl-L-homocysteine <=> precorrin-4(8-) + S-adenosyl-L-methionine  (intracellular)
   Genes: Psyr_3020 or MetaCyc_GJ94_3065_MONOMER
   KEGG R05181

17. R05219, EC 2.1.1.152
   2 H(+) + precorrin-6A + S-adenosyl-L-homocysteine + acetate <=> precorrin-5(8-) + S-adenosyl-L-methionine + H2O  (intracellular)
   Genes: Psyr_2442
   KEGG R05219

18. S-Adenosyl-L-methionine:1-precorrin-6Y C5,15-methyltransferase (C-12-decarboxylating), EC 2.1.1.132
   2 H(+) + CO(2) + precorrin-8X(7-) + 2 S-adenosyl-L-homocysteine <=> 2 S-adenosyl-L-methionine + precorrin-6B  (intracellular)
   Genes: Psyr_4418 or MetaCyc_GJ94_4483_MONOMER
   KEGG R05149

19. S-adenosyl-L-methionine:cobalt-precorrin-5B (C1)-methyltransferase, EC 2.1.1.195
   2 H(+) + S-adenosyl-L-homocysteine + cobalt-precorrin-6A <=> S-adenosyl-L-methionine + Cobalt-precorrin 5B  (intracellular)
   Genes: Psyr_4419
   KEGG R07773

20. cobalt-precorrin 5A acylhydrolase, EC 3.7.1.12
   H(+) + acetaldehyde + Cobalt-precorrin 5B <=> 2 H(+) + H2O + cobalt-precorrin 5  (intracellular)
   Genes: Psyr_3019 or Psyr_4414
   KEGG R07772

21. precorrin-3A,NADH:oxygen oxidoreductase (20-hydroxylating), EC 1.14.13.83
   H(+) + NADH(2-) + precorrin-3A(7-) + dioxygen <=> precorrin-3B(7-) + H2O + NAD(+)  (intracellular)
   Genes: Psyr_4417
   KEGG R05217

22. S-Adenosyl-L-methionine:uroporphyrin-III C-methyltransferase, EC 1.3.1.76, 2.1.1.107
   H(+) + NADH(2-) + sirohydrochlorin <=> NAD(+) + dihydrosirohydrochlorin  (intracellular)
   Genes: Psyr_3174
   KEGG R03947

23. Uroporphyrinogen-III carboxy-lyase, EC 4.1.1.37
   4 H(+) + uroporphyrinogen III(8-) <=> 4 CO(2) + coproporphyrinogen III(4-)  (intracellular)
   Genes: Psyr_0414 or MetaCyc_GJ94_415_MONOMER
   KEGG R03197

24. Coproporphyrinogen:oxygen oxidoreductase(decarboxylating), EC 1.3.3.3
   2 H(+) + dioxygen + coproporphyrinogen III(4-) <=> 2 CO(2) + 2 H2O + protoporphyrinogen(2-)  (intracellular)
   Genes: Psyr_0024 or Psyr_0471 or Psyr_3423 or MetaCyc_GJ94_472_MONOMER or MetaCyc_GJ94_3475_MONOMER or MetaCyc_GJ94_24_MONOMER
   KEGG R03220

25. Uroporphyrinogen I carboxy-lyase, EC 4.1.1.37
   4 H(+) + uroporphyrinogen I <=> 4 CO(2) + coproporphyrinogen I  (intracellular)
   Genes: Psyr_0414 or MetaCyc_GJ94_415_MONOMER
   KEGG R04972

26. L-threonine-O-3-phosphate carboxy-lyase, EC 4.1.1.81
   H(+) + O-phosphonato-L-threonine(2-) <=> CO(2) + (R)-1-ammoniopropan-2-yl phosphate(1-)  (intracellular)
   Genes: MetaCyc_GJ94_3737_MONOMER
   KEGG R06530

27. adenosylcobyric acid:(R)-1-aminopropan-2-yl phosphate ligase, EC 6.3.1.10
   H(+) + ADP + adenosylcobinamide phosphate(1-) + phosphate <=> (R)-1-ammoniopropan-2-yl phosphate(1-) + ATP + adenosylcobyrate  (intracellular)
   Genes: Psyr_3677 or Psyr_3678 or MetaCyc_GJ94_3738_MONOMER
   KEGG R06529

28. R05225, EC 6.3.5.10
   4 H(+) + 4 ADP + adenosylcobyrate + 4 L-glutamate + 4 phosphate <=> adenosylcob(III)yrinate a,c-diamide + 4 H2O + 4 ATP + 4 L-glutamine zwitterion  (intracellular)
   Genes: Psyr_3676 or MetaCyc_GJ94_3736_MONOMER
   KEGG R05225

29. ATP:cob(I)yrinic acid-a,c-diamide Cobeta-adenosyltransferase, EC 2.5.1.17
   H(+) + ATP + Cob(I)yrinate a,c diamide <=> adenosylcob(III)yrinate a,c-diamide + triphosphate(4-)  (intracellular)
   Genes: Psyr_3681 or Psyr_4090
   KEGG R05220

30. ATP:cobinamide Cobeta-adenosyltransferase, EC 2.5.1.17
   H(+) + cob(I)inamide + ATP <=> triphosphate(4-) + adenosylcobinamide  (intracellular)
   Genes: Psyr_3681 or Psyr_4090 or MetaCyc_GJ94_3741_MONOMER
   KEGG R07268

31. R05221, EC 2.7.1.156
   H(+) + ADP + adenosylcobinamide phosphate(1-) <=> ATP + adenosylcobinamide  (intracellular)
   Genes: Psyr_3675
   KEGG R05221

32. R06558, EC 2.7.1.156
   H(+) + GTP + adenosylcobinamide <=> H(+) + GDP(2-) + adenosylcobinamide phosphate(1-)  (intracellular)
   Genes: Psyr_3675
   KEGG R06558

33. R05222, EC 2.7.7.62
   H(+) + GTP + adenosylcobinamide phosphate(1-) <=> diphosphate(3-) + adenosylcobinamide-GDP  (intracellular)
   Genes: Psyr_3675 or MetaCyc_GJ94_3735_MONOMER
   KEGG R05222

34. R05223, EC 2.7.8.26
   H(+) + GMP(3-) + adenosylcobalamin <=> adenosylcobinamide-GDP + alpha-ribazole  (intracellular)
   Genes: Psyr_3672 or MetaCyc_GJ94_3732_MONOMER
   KEGG R05223

35. R04594, EC 3.1.3.73
   alpha-ribazole + phosphate <=> alpha-ribazole 5'-phosphate(2-) + H2O  (intracellular)
   Genes: Psyr_3673 or MetaCyc_GJ94_3733_MONOMER
   KEGG R04594

36. Nicotinate-nucleotide:dimethylbenzimidazole phospho-D-ribosyltransferase, EC 2.4.2.21
   H(+) + alpha-ribazole 5'-phosphate(2-) + nicotinate <=> 5,6-dimethylbenzimidazole + nicotinate beta-D-ribonucleotide  (intracellular)
   Genes: Psyr_3674 or MetaCyc_GJ94_3734_MONOMER
   KEGG R04148

37. adenosylcobyric acid:(R)-1-aminopropan-2-ol ligase (ADP-forming), EC 6.3.1.10
   H(+) + adenosylcobinamide + ADP + phosphate <=> (2R)-2-hydroxypropylammonium + ATP + adenosylcobyrate  (intracellular)
   Genes: Psyr_3677 or Psyr_3678
   KEGG R07302

38. adenosylcobinamide amidohydrolase, EC 3.5.1.90
   H2O + adenosylcobinamide <=> (2R)-2-hydroxypropylammonium + adenosylcobyrate  (intracellular)
   Genes: Psyr_3677 or Psyr_3678
   KEGG R05226

39. ATP:cob(I)alamin Co-beta-adenosyltransferase, EC 2.5.1.17
   H(+) + ATP + cob(I)alamin <=> triphosphate(4-) + adenosylcobalamin  (intracellular)
   Genes: MetaCyc_GJ94_3741_MONOMER
   KEGG R01492

40. R05224, EC 6.3.5.9
   2 H2O + 2 ATP + 2 L-glutamine zwitterion + hydrogenobyrinate <=> 2 H(+) + 2 ADP + 2 L-glutamate + 2 phosphate + hydrogenobyrinate a,c-diamide  (intracellular)
   Genes: Psyr_3680 or MetaCyc_GJ94_441_MONOMER or MetaCyc_GJ94_1580_MONOMER or MetaCyc_GJ94_3482_MONOMER or MetaCyc_GJ94_3490_MONOMER or MetaCyc_GJ94_3740_MONOMER or MetaCyc_GJ94_5213_MONOMER
   KEGG R05224

41. cobyrinate:L-glutamine amido-ligase (ADP-forming), EC 6.3.5.11
   2 H(+) + 2 ADP + 2 L-glutamate + 2 phosphate + cob(II)yrinic acid a,c diamide(4-) <=> cob(II)yrinate(6-) + 2 H2O + 2 ATP + 2 L-glutamine zwitterion  (intracellular)
   Genes: Psyr_3680
   KEGG R05815

42. R05814, EC 5.4.1.2
   cob(II)yrinate(6-) <=> cobalt-precorrin-8X  (intracellular)
   Genes: Psyr_4416
   KEGG R05814

43. hydrogenobyrinic-acid-a,c-diamide:cobalt cobalt-ligase (ADP-forming), EC 6.6.1.2
   H2O + ATP + Co(2+) + hydrogenobyrinate a,c-diamide <=> 3 H(+) + ADP + phosphate + cob(II)yrinic acid a,c diamide(4-)  (intracellular)
   Genes: Psyr_3015 or MetaCyc_GJ94_3060_MONOMER
   KEGG R05227

44. protoporphyrinogen-IX:oxygen oxidoreductase, EC 1.3.3.4
   3 hydrogen peroxide + Protoporphyrin <=> protoporphyrinogen(2-) + 3 dioxygen  (intracellular)
   KEGG R03222

45. magnesium-protoporphyrin-IX 13-monomethyl ester,NADPH:oxygen oxidoreductase (hydroxylating), EC 1.14.13.81
   2 H2O + NADP(+) + 131-oxo-magnesium-protoporphyrin IX 13-monomethyl ester <=> H(+) + dioxygen + NADPH + 131-hydroxy-magnesium-protoporphyrin IX 13-monomethyl ester  (intracellular)
   KEGG R06266

46. magnesium-protoporphyrin-IX 13-monomethyl ester,NADPH:oxygen oxidoreductase (hydroxylating), EC 1.14.13.81
   2 H2O + NADP(+) + divinyl protochlorophyllide a <=> H(+) + dioxygen + NADPH + 131-oxo-magnesium-protoporphyrin IX 13-monomethyl ester  (intracellular)
   KEGG R06267

47. Hydroxymethylbilane hydro-lyase(cyclizing), EC 4.2.1.75
   H2O + uroporphyrinogen III(8-) <=> preuroporphyrinogen(8-)  (intracellular)
   Genes: Psyr_0061
   KEGG R03165

48. porphobilinogen:(4-[2-carboxyethyl]-3-[carboxymethyl]pyrrol-2-yl)methyltransferase (hydrolysing), EC 2.5.1.61, 4.2.1.24, 4.3.1.8
   H2O + 4 porphobilinogen(1-) <=> 4 NH4(+) + preuroporphyrinogen(8-)  (intracellular)
   Genes: Psyr_0062
   KEGG R00084

49. Magnesium-protoporphyrin IX chelatase, EC 6.6.1.1
   H2O + ATP + Mg(2+) + Protoporphyrin <=> 3 H(+) + ADP + phosphate + Mg-protoporphyrin  (intracellular)
   Genes: Psyr_3014 or MetaCyc_GJ94_3058_MONOMER or MetaCyc_GJ94_3059_MONOMER
   KEGG R03877

50. Chlorophyllide-a:NADP+ 7,8-oxidoreductase, EC 1.3.1.33
   H(+) + NADPH + monovinyl protochlorophyllide a <=> NADP(+) + chlorophyllide a  (intracellular)
   KEGG R03845

51. ATP-dependent ferredoxin:protochlorophyllide-a 7,8-oxidoreductase, EC 1.3.7.7
   reduced ferredoxin + 2 ATP + chlorophyllide a <=> oxidized ferredoxin + 2 ADP + 2 phosphate + monovinyl protochlorophyllide a  (intracellular)
   KEGG R06282

52. chlorophyllide-a:NADP+ oxidoreductase, EC 1.3.1.33, 1.3.1.75
   H(+) + NADPH + divinyl protochlorophyllide a <=> NADP(+) + monovinyl protochlorophyllide a  (intracellular)
   KEGG R06896

53. protoheme ferro-lyase (protoporphyrin-forming), EC 4.99.1.1
   2 H(+) + heme b <=> Fe(2+) + Protoporphyrin  (intracellular)
   Genes: Psyr_0967 or MetaCyc_GJ94_986_MONOMER
   KEGG R00310

54. S-Adenosyl-L-methionine:uroporphyrin-III C-methyltransferase, EC 4.99.1.4
   H(+) + 2 H(+) + siroheme <=> Fe(2+) + sirohydrochlorin  (intracellular)
   Genes: Psyr_3174
   KEGG R02864

55. 5-aminolevulinate hydro-lyase (adding 5-aminolevulinate and cyclizing; porphobilinogen-forming), EC 4.2.1.24
   H(+) + 2 H2O + porphobilinogen(1-) <=> 2 5-aminolevulinate  (intracellular)
   Genes: Psyr_0292 or MetaCyc_GJ94_293_MONOMER
   KEGG R00036

56. Precorrin 8X 11,12-methylmutase, EC 5.4.1.2
   H(+) + precorrin-8X(7-) <=> hydrogenobyrinate  (intracellular)
   Genes: Psyr_4416 or MetaCyc_GJ94_4481_MONOMER
   KEGG R05177

Genes: Psyr_0471, Psyr_3423, Psyr_0024, MetaCyc_GJ94_472_MONOMER, MetaCyc_GJ94_3475_MONOMER, MetaCyc_GJ94_24_MONOMER, Psyr_1145, MetaCyc_GJ94_1164_MONOMER, Psyr_0967, MetaCyc_GJ94_986_MONOMER, Psyr_3014, MetaCyc_GJ94_3058_MONOMER, MetaCyc_GJ94_3059_MONOMER, Psyr_0414, MetaCyc_GJ94_415_MONOMER, Psyr_0061, Psyr_0060, Psyr_2098, Psyr_3174, Psyr_0062, Psyr_0292, MetaCyc_GJ94_293_MONOMER, Psyr_4342, MetaCyc_GJ94_4407_MONOMER, Psyr_0948, MetaCyc_GJ94_967_MONOMER, Psyr_1977, MetaCyc_GJ94_2012_MONOMER, Psyr_4415, Psyr_4414, Psyr_3020, Psyr_4420, Psyr_4417, MetaCyc_GJ94_3065_MONOMER, Psyr_2442, Psyr_4416, MetaCyc_GJ94_4481_MONOMER, Psyr_3680, MetaCyc_GJ94_441_MONOMER, MetaCyc_GJ94_1580_MONOMER, MetaCyc_GJ94_3482_MONOMER, MetaCyc_GJ94_3490_MONOMER, MetaCyc_GJ94_3740_MONOMER, MetaCyc_GJ94_5213_MONOMER, Psyr_3015, MetaCyc_GJ94_3060_MONOMER, Psyr_3681, Psyr_4090, Psyr_3676, MetaCyc_GJ94_3736_MONOMER, MetaCyc_GJ94_3741_MONOMER, Psyr_3675, MetaCyc_GJ94_3735_MONOMER, Psyr_3672, MetaCyc_GJ94_3732_MONOMER, Psyr_3673, MetaCyc_GJ94_3733_MONOMER, Psyr_3674, MetaCyc_GJ94_3734_MONOMER, Psyr_3677, Psyr_3678, MetaCyc_GJ94_3738_MONOMER, Psyr_4418, MetaCyc_GJ94_4483_MONOMER, Psyr_3019, Psyr_4419, MetaCyc_GJ94_3737_MONOMER